Lactobacillus delbrueckii subsp. delbrueckii strain TUA4408L (Tjmoutinho/Lactobacillus): Folate biosynthesis
Organism: Lactobacillus delbrueckii subsp. delbrueckii
4 reactions and 2 genes.
The model file names no subsystems; reactions are grouped by the subsystem or pathway that their identifiers have in BiGG, VMH, KEGG or MetaCyc, so a group may be only a fragment of its pathway.

- ABEE + 2-Amino-4-hydroxy-6-hydroxymethyl-7-8-dihydropteridinediphosphate -> PPi + H+ + Dihydropteroate in the cytosol. 2-amino-4-hydroxy-6-hydroxymethyl-7,8-dihydropteridine-diphosphate:4-aminobenzoate 2-amino-4-hydroxydihydropteridine-6-methenyltransferase (EC 2.5.1.15), encoded by 83684_._7_._peg_._441.
- ABEE + 6-hydroxymethyl dihydropterin <-> H2O + Dihydropteroate in the cytosol. 2-amino-4-hydroxy-6-hydroxymethyl-7,8-dihydropteridine:4-aminobenzoate 2-amino-4-hydroxydihydropteridine-6-methenyltransferase (EC 2.5.1.15), encoded by 83684_._7_._peg_._441.
- ATP + L-Glutamate + Dihydropteroate -> ADP + Phosphate + H+ + Dihydrofolate in the cytosol. 7,8-dihydropteroate:L-glutamate ligase (ADP-forming) (EC 6.3.2.12, 6.3.2.17), encoded by 83684_._7_._peg_._1743 and 83684_._7_._peg_._1743.
- ATP + L-Glutamate + Tetrahydrofolate -> ADP + Phosphate + H+ + THF-L-glutamate in the cytosol. Tetrahydrofolate:L-glutamate gamma-ligase (ADP-forming) (EC 6.3.2.17), encoded by 83684_._7_._peg_._1743 and 83684_._7_._peg_._1743.